Nicotinate and nicotinamide metabolism in an organism or community that the file does not name
Subsystem of SRR9206118.asm1 (Gibbons-Lab/2021_microbiome_course_data), a genome-scale metabolic model of an organism or community that the file does not name. It holds 3 reactions and 2 genes.
The model file names no subsystems; reactions are grouped by the subsystem or pathway that their identifiers have in BiGG, VMH, KEGG or MetaCyc, so a group may be only a fragment of its pathway.

1. L-aspartate oxidase, EC 1.4.1.21
   L-Aspartate + NAD+ => 2 H+ + Iminoaspartate + NADH  (cytosol)
   Genes: k141_158_21

2. L-aspartate oxidase, EC 1.4.1.21
   L-Aspartate + NADP+ => 2 H+ + Iminoaspartate + NADPH  (cytosol)
   Genes: k141_158_21

3. NAPRTase (rev), EC 2.4.2.11
   H+ + Nicotinate + 5-Phospho-alpha-D-ribose 1-diphosphate <=> Nicotinate D-ribonucleotide + Diphosphate  (cytosol)
   Genes: k141_69_21